CAG-269_sp944387495 (ParkinsonLab/Chicken_microbiome): fluoroacetate and fluorothreonine biosynthesis
Organism: an organism or community that the file does not name
3 reactions and 1 gene.

1. Deoxyguanosine:orthophosphate ribosyltransferase (rxn01446_c0), EC 2.4.2.2, 2.4.2.4
   Phosphate + Deoxyguanosine <=> deoxyribose-1-phosphate + Guanine  (cytosol)
   Genes: k141_460_5234_3948
   KEGG R01969; MetaNetX MNXR103346

2. deoxyuridine:orthophosphate 2-deoxy-D-ribosyltransferase (rxn01799_c0), EC 2.4.2.2, 2.4.2.4
   Phosphate + Deoxyuridine <=> Uracil + deoxyribose-1-phosphate  (cytosol)
   Genes: k141_460_5234_3948
   KEGG R02484; MetaNetX MNXR97818

3. Deoxyinosine:orthophosphate ribosyltransferase (rxn01985_c0), EC 2.4.2.2, 2.4.2.4
   Phosphate + Deoxyinosine <=> deoxyribose-1-phosphate + HYXN  (cytosol)
   Genes: k141_460_5234_3948
   KEGG R02748; MetaNetX MNXR103348